Valine, leucine and isoleucine degradation - Streptococcus suis P1/7 (serotype 2)
KEGG pathway ssi00280
Organism: Streptococcus suis P1/7 (serotype 2) (Prokaryotes > Bacteria > Bacilli > Streptococcus)
The steps and any description are KEGG's general ones. This genome's genes are matched to them by orthology.
Class: Metabolism > Amino acid metabolism

[Reactions]
- L-Leucine <=> 4-Methyl-2-oxopentanoate. L-Leucine + 2-Oxoglutarate <=> 4-Methyl-2-oxopentanoate + L-Glutamate (R01090, EC 2.6.1.42). Catalysed by branched-chain amino acid aminotransferase: SSU0719.
- Enzyme N6-(dihydrolipoyl)lysine => Enzyme N6-(lipoyl)lysine. Enzyme N6-(dihydrolipoyl)lysine + NAD+ <=> Enzyme N6-(lipoyl)lysine + NADH + H+ (R07618, EC 1.8.1.4). Catalysed by dihydrolipoyl dehydrogenase: acoL (SSU1634).
- Acetyl-CoA <=> Acetoacetyl-CoA. 2 Acetyl-CoA <=> CoA + Acetoacetyl-CoA (R00238, EC 2.3.1.9). Catalysed by acetyl-CoA C-acetyltransferase: atoB (SSU1452).
- Acetyl-CoA + Acetoacetyl-CoA => (S)-3-Hydroxy-3-methylglutaryl-CoA. (S)-3-Hydroxy-3-methylglutaryl-CoA + CoA <=> Acetyl-CoA + H2O + Acetoacetyl-CoA (R01978, EC 2.3.3.10). Catalysed by hydroxymethylglutaryl-CoA synthase: mvaS (SSU1453).
- L-Valine <=> 3-Methyl-2-oxobutanoic acid. L-Valine + 2-Oxoglutarate <=> 3-Methyl-2-oxobutanoic acid + L-Glutamate (R01214, EC 2.6.1.42). Catalysed by branched-chain amino acid aminotransferase: SSU0719.
- L-Isoleucine <=> (S)-3-Methyl-2-oxopentanoic acid. L-Isoleucine + 2-Oxoglutarate <=> (S)-3-Methyl-2-oxopentanoic acid + L-Glutamate (R02199, EC 2.6.1.42). Catalysed by branched-chain amino acid aminotransferase: SSU0719.
